A KEGG organism pathway
Organism: Diaphorobacter sp. HDW4A (Prokaryotes > Bacteria > Betaproteobacteria > Diaphorobacter) (part 3 of 3)
Derived from the reference map by orthology, which does not show that the pathway is active here.

Further reactions
* (25S)-3-Oxocholest-4-en-26-oyl-CoA <=> 3-Oxocholest-4,24-dien-26-oyl-CoA. (25S)-3-Oxocholest-4-en-26-oyl-CoA + Acceptor <=> 3-Oxocholest-4,24-dien-26-oyl-CoA + Reduced acceptor (R13463, EC 1.3.99.-). Catalysed by 3-oxocholest-4-en-26-oyl-CoA dehydrogenase alpha subunit: G7047_08475; 3-oxocholest-4-en-26-oyl-CoA dehydrogenase beta subunit: G7047_08460.
* Pyridoxamine <=> Pyridoxal. Pyridoxamine + H2O + Oxygen <=> Pyridoxal + Ammonia + Hydrogen peroxide (R01710, EC 1.4.3.5). Catalysed by pyridoxamine 5'-phosphate oxidase: pdxH (G7047_10500).
* Pyridoxine <=> Pyridoxal. Pyridoxine + Oxygen <=> Pyridoxal + Hydrogen peroxide (R01711, EC 1.4.3.5). Catalysed by pyridoxamine 5'-phosphate oxidase: pdxH.
* L-Homoserine <=> O-Phospho-L-homoserine. ATP + L-Homoserine <=> ADP + O-Phospho-L-homoserine (R01771, EC 2.7.1.39). Catalysed by homoserine kinase type II: G7047_00930.
* O-Phospho-L-homoserine <=> L-Threonine. O-Phospho-L-homoserine + H2O <=> L-Threonine + Orthophosphate (R01466, EC 4.2.3.1). Catalysed by threonine synthase: G7047_01515.
* L-Homoserine <=> L-Aspartate 4-semialdehyde. L-Homoserine + NAD+ <=> L-Aspartate 4-semialdehyde + NADH + H+ (R01773, EC 1.1.1.3). Catalysed by homoserine dehydrogenase: G7047_01510, G7047_23275.
* L-Homoserine <=> L-Aspartate 4-semialdehyde. L-Homoserine + NADP+ <=> L-Aspartate 4-semialdehyde + NADPH + H+ (R01775, EC 1.1.1.3). Catalysed by homoserine dehydrogenase: G7047_01510, G7047_23275.
* L-Homoserine <=> O-Succinyl-L-homoserine. Succinyl-CoA + L-Homoserine <=> CoA + O-Succinyl-L-homoserine (R01777, EC 2.3.1.46). Catalysed by homoserine O-acetyltransferase/O-succinyltransferase: G7047_22515.
* Testosterone <=> Androstenedione. Testosterone + NAD+ <=> Androstenedione + NADH + H+ (R01836, EC 1.1.1.51). Catalysed by 3(or 17)beta-hydroxysteroid dehydrogenase: G7047_09040, G7047_10950.
* Androstenedione <=> Androsta-1,4-diene-3,17-dione. Androstenedione + Acceptor <=> Androsta-1,4-diene-3,17-dione + Reduced acceptor (R09884, EC 1.3.99.4). Catalysed by 3-oxosteroid 1-dehydrogenase: G7047_09725.
* Androsta-1,4-diene-3,17-dione <=> 9alpha-Hydroxyandrosta-1,4-diene-3,17-dione. Androsta-1,4-diene-3,17-dione + 2 Reduced ferredoxin + 2 H+ + Oxygen <=> 9alpha-Hydroxyandrosta-1,4-diene-3,17-dione + 2 Oxidized ferredoxin + H2O (R09860, EC 1.14.15.30). Catalysed by 3-ketosteroid 9alpha-monooxygenase subunit A: G7047_10060; 3-ketosteroid 9alpha-monooxygenase subunit B: G7047_09735.
* 3-Hydroxy-9,10-secoandrosta-1,3,5(10)-triene-9,17-dione <=> 3,4-Dihydroxy-9,10-secoandrosta-1,3,5(10)-triene-9,17-dione. 3-Hydroxy-9,10-secoandrosta-1,3,5(10)-triene-9,17-dione + Reduced FMN + Oxygen <=> 3,4-Dihydroxy-9,10-secoandrosta-1,3,5(10)-triene-9,17-dione + FMN + H2O (R09819, EC 1.14.14.12). Catalysed by 3-hydroxy-9,10-secoandrosta-1,3,5(10)-triene-9,17-dione monooxygenase: G7047_06685, G7047_09720.
* 3,4-Dihydroxy-9,10-secoandrosta-1,3,5(10)-triene-9,17-dione <=> 3-Hydroxy-5,9,17-trioxo-4,5:9,10-disecoandrosta-1(10),2-dien-4-oate. 3,4-Dihydroxy-9,10-secoandrosta-1,3,5(10)-triene-9,17-dione + Oxygen <=> 3-Hydroxy-5,9,17-trioxo-4,5:9,10-disecoandrosta-1(10),2-dien-4-oate (R04597, EC 1.13.11.25). Catalysed by 3,4-dihydroxy-9,10-secoandrosta-1,3,5(10)-triene-9,17-dione 4,5-dioxygenase: G7047_10915.
* Links 3-Hydroxy-5,9,17-trioxo-4,5:9,10-disecoandrosta-1(10),2-dien-4-oate and 3-[(3aS,4S,7aS)-7a-Methyl-1,5-dioxo-octahydro-1H-inden-4-yl]propanoate. 3-Hydroxy-5,9,17-trioxo-4,5:9,10-disecoandrosta-1(10),2-dien-4-oate + H2O <=> 3-[(3aS,4S,7aS)-7a-Methyl-1,5-dioxo-octahydro-1H-inden-4-yl]propanoate + (2Z,4Z)-2-Hydroxyhexa-2,4-dienoate (R09883, EC 3.7.1.17). Catalysed by 4,5:9,10-diseco-3-hydroxy-5,9,17-trioxoandrosta-1(10),2-diene-4-oate hydrolase: G7047_09710.
* 3-[(3aS,4S,7aS)-7a-Methyl-1,5-dioxo-octahydro-1H-inden-4-yl]propanoate <=> 3-[(3aS,4S,7aS)-7a-Methyl-1,5-dioxo-octahydro-1H-inden-4-yl]propanoyl-CoA. ATP + 3-[(3aS,4S,7aS)-7a-Methyl-1,5-dioxo-octahydro-1H-inden-4-yl]propanoate + CoA <=> AMP + Diphosphate + 3-[(3aS,4S,7aS)-7a-Methyl-1,5-dioxo-octahydro-1H-inden-4-yl]propanoyl-CoA (R10769, EC 6.2.1.41). Catalysed by HIP---CoA ligase: G7047_09740.
* Testosterone <=> Androstenedione. Testosterone + NADP+ <=> Androstenedione + NADPH + H+ (R01838, EC 1.1.1.51). Catalysed by 3(or 17)beta-hydroxysteroid dehydrogenase: G7047_09040, G7047_10950.
* (S)-Lactaldehyde <=> (S)-Lactate. (S)-Lactaldehyde + NAD+ + H2O <=> (S)-Lactate + NADH + H+ (R01446, EC 1.2.1.22). Catalysed by lactaldehyde dehydrogenase / glycolaldehyde dehydrogenase: aldA.
* 2,4-Diketo-3-deoxy-L-fuconate <=> (S)-Lactate. 2,4-Diketo-3-deoxy-L-fuconate + H2O <=> (S)-Lactate + Pyruvate (R10691, EC 3.7.1.26). Catalysed by 2,4-didehydro-3-deoxy-L-rhamnonate hydrolase: G7047_08850, G7047_11940.
* epsilon-Caprolactone <=> 6-Hydroxyhexanoic acid. epsilon-Caprolactone + H2O <=> 6-Hydroxyhexanoic acid (R03751, EC 3.1.1.17). Catalysed by gluconolactonase: G7047_08645, G7047_08680, G7047_26205.
* 4-Hydroxyphenylacetate <=> 3,4-Dihydroxyphenylacetate. 4-Hydroxyphenylacetate + Oxygen + NADH + H+ <=> 3,4-Dihydroxyphenylacetate + NAD+ + H2O (R02698, EC 1.14.14.9). Catalysed by 4-hydroxyphenylacetate 3-monooxygenase: G7047_27660.
* N-Succinyl-LL-2,6-diaminoheptanedioate <=> LL-2,6-Diaminoheptanedioate. N-Succinyl-LL-2,6-diaminoheptanedioate + H2O <=> Succinate + LL-2,6-Diaminoheptanedioate (R02734, EC 3.5.1.18). Catalysed by succinyl-diaminopimelate desuccinylase: dapE (G7047_09315).
* LL-2,6-Diaminoheptanedioate <=> meso-2,6-Diaminoheptanedioate (R02735, EC 5.1.1.7). Catalysed by diaminopimelate epimerase: dapF (G7047_27785).
* meso-2,6-Diaminoheptanedioate <=> L-Lysine. meso-2,6-Diaminoheptanedioate <=> L-Lysine + CO2 (R00451, EC 4.1.1.20). Catalysed by diaminopimelate decarboxylase: lysA (G7047_28995).
* 2-Carboxy-2,5-dihydro-5-oxofuran-2-acetate <=> 3-Carboxy-cis,cis-muconate (R03307, EC 5.5.1.2). Catalysed by 3-carboxy-cis,cis-muconate cycloisomerase: G7047_29140.
* 2-Carboxy-2,5-dihydro-5-oxofuran-2-acetate <=> 2-Oxo-2,3-dihydrofuran-5-acetate. 2-Carboxy-2,5-dihydro-5-oxofuran-2-acetate <=> 2-Oxo-2,3-dihydrofuran-5-acetate + CO2 (R03470, EC 4.1.1.44). Catalysed by 4-carboxymuconolactone decarboxylase: G7047_08635, G7047_29145.
* Geranoyl-CoA <=> 3-(4-Methylpent-3-en-1-yl)pent-2-enedioyl-CoA. ATP + Geranoyl-CoA + HCO3- <=> ADP + Orthophosphate + 3-(4-Methylpent-3-en-1-yl)pent-2-enedioyl-CoA (R03494, EC 6.4.1.5). Catalysed by geranyl-CoA carboxylase alpha subunit: G7047_04285; geranyl-CoA carboxylase beta subunit: G7047_04295.
* 3-(4-Methylpent-3-en-1-yl)pent-2-enedioyl-CoA <=> 3-Hydroxy-3-(4-methylpent-3-en-1-yl)glutaryl-CoA. 3-Hydroxy-3-(4-methylpent-3-en-1-yl)glutaryl-CoA <=> 3-(4-Methylpent-3-en-1-yl)pent-2-enedioyl-CoA + H2O (R03493, EC 4.2.1.57). Catalysed by isohexenylglutaconyl-CoA hydratase: G7047_04265.
* 3-Hydroxy-3-(4-methylpent-3-en-1-yl)glutaryl-CoA <=> 7-Methyl-3-oxo-6-octenoyl-CoA. 3-Hydroxy-3-(4-methylpent-3-en-1-yl)glutaryl-CoA <=> 7-Methyl-3-oxo-6-octenoyl-CoA + Acetate (R08090, EC 4.1.3.4). Catalysed by hydroxymethylglutaryl-CoA lyase: G7047_04530, G7047_07920, G7047_08955, G7047_09875, G7047_11755, G7047_27550.
* 7-Methyl-3-oxo-6-octenoyl-CoA <=> 5-Methylhex-4-enoyl-CoA + Acetyl-CoA. 7-Methyl-3-oxo-6-octenoyl-CoA + CoA <=> 5-Methylhex-4-enoyl-CoA + Acetyl-CoA (R08091, EC 2.3.1.16). Catalysed by acetyl-CoA acyltransferase: G7047_19165, G7047_20910.
* (2E)-5-Methylhexa-2,4-dienoyl-CoA <=> 3-Hydroxy-5-methylhex-4-enoyl-CoA. (2E)-5-Methylhexa-2,4-dienoyl-CoA + H2O <=> 3-Hydroxy-5-methylhex-4-enoyl-CoA (R08093, EC 4.2.1.17). Catalysed by enoyl-CoA hydratase: G7047_08445, G7047_28230.
* 5-Methyl-3-oxo-4-hexenoyl-CoA <=> 3-Methylcrotonyl-CoA. 5-Methyl-3-oxo-4-hexenoyl-CoA + CoA <=> 3-Methylcrotonyl-CoA + Acetyl-CoA (R08095, EC 2.3.1.16). Catalysed by acetyl-CoA acyltransferase: G7047_19165, G7047_20910.
* Chloranil <=> Tetrachlorohydroquinone. Tetrachlorohydroquinone + NAD+ <=> Chloranil + NADH + H+ (R11585, EC 1.1.1.404). Catalysed by tetrachlorobenzoquinone reductase: G7047_06755.
* 2-Chloromaleylacetate <=> 2-Maleylacetate. 2-Chloromaleylacetate + NADH <=> 2-Maleylacetate + NAD+ + Cl- (R05355, EC 1.3.1.32). Catalysed by maleylacetate reductase: G7047_09835, G7047_13085.
* 2-Aminoethylphosphonate <=> Phosphonoacetaldehyde. 2-Aminoethylphosphonate + Pyruvate <=> Phosphonoacetaldehyde + L-Alanine (R04152, EC 2.6.1.37). Catalysed by 2-aminoethylphosphonate-pyruvate transaminase: G7047_26130.
* O-Phospho-L-serine <=> 3-Phosphonooxypyruvate. O-Phospho-L-serine + 2-Oxoglutarate <=> 3-Phosphonooxypyruvate + L-Glutamate (R04173, EC 2.6.1.52). Catalysed by phosphoserine aminotransferase: serC (G7047_13870).
* 2,3,4,5-Tetrahydrodipicolinate <=> (2S,4S)-4-Hydroxy-2,3,4,5-tetrahydrodipicolinate. 2,3,4,5-Tetrahydrodipicolinate + NAD+ + H2O <=> (2S,4S)-4-Hydroxy-2,3,4,5-tetrahydrodipicolinate + NADH + H+ (R04198, EC 1.17.1.8). Catalysed by 4-hydroxy-tetrahydrodipicolinate reductase: dapB (G7047_26735).
* 2,3,4,5-Tetrahydrodipicolinate <=> (2S,4S)-4-Hydroxy-2,3,4,5-tetrahydrodipicolinate. 2,3,4,5-Tetrahydrodipicolinate + NADP+ + H2O <=> (2S,4S)-4-Hydroxy-2,3,4,5-tetrahydrodipicolinate + NADPH + H+ (R04199, EC 1.17.1.8). Catalysed by 4-hydroxy-tetrahydrodipicolinate reductase: dapB.
* 3-Chloro-cis,cis-muconate <=> Protoanemonin. 3-Chloro-cis,cis-muconate <=> Protoanemonin + Hydrochloric acid + CO2 (R05390, EC 5.5.1.1). Catalysed by muconate cycloisomerase: G7047_12845, G7047_24370.
* Protoanemonin <=> cis-Acetylacrylate. Protoanemonin + H2O <=> cis-Acetylacrylate (R05510, EC 3.1.1.45). Catalysed by carboxymethylenebutenolidase: G7047_00970, G7047_21535.
* 2-Hydroxy-2-hydropyrone-4,6-dicarboxylate <=> 2-Pyrone-4,6-dicarboxylate. 2-Hydroxy-2-hydropyrone-4,6-dicarboxylate + NAD+ <=> 2-Pyrone-4,6-dicarboxylate + NADH + H+ (R04278, EC 1.1.1.312). Catalysed by 2-hydroxy-4-carboxymuconate semialdehyde hemiacetal dehydrogenase: G7047_27845.
* 2-Pyrone-4,6-dicarboxylate <=> (1E)-4-Oxobut-1-ene-1,2,4-tricarboxylate. 2-Pyrone-4,6-dicarboxylate + H2O <=> (1E)-4-Oxobut-1-ene-1,2,4-tricarboxylate (R04277, EC 3.1.1.57). Catalysed by 2-pyrone-4,6-dicarboxylate lactonase: G7047_27830.
* 2-Hydroxy-2-hydropyrone-4,6-dicarboxylate <=> 2-Pyrone-4,6-dicarboxylate. 2-Hydroxy-2-hydropyrone-4,6-dicarboxylate + NADP+ <=> 2-Pyrone-4,6-dicarboxylate + NADPH + H+ (R04279, EC 1.1.1.312). Catalysed by 2-hydroxy-4-carboxymuconate semialdehyde hemiacetal dehydrogenase: G7047_27845.
* 2-Bromomaleylacetate <=> 2-Maleylacetate. 2-Bromomaleylacetate + NADH + H+ <=> 2-Maleylacetate + NAD+ + Bromide (R07781, EC 1.3.1.32). Catalysed by maleylacetate reductase: G7047_09835, G7047_13085.
* 2,3,4,5-Tetrahydrodipicolinate <=> N-Succinyl-2-L-amino-6-oxoheptanedioate. Succinyl-CoA + 2,3,4,5-Tetrahydrodipicolinate + H2O <=> CoA + N-Succinyl-2-L-amino-6-oxoheptanedioate (R04365, EC 2.3.1.117). Catalysed by 2,3,4,5-tetrahydropyridine-2,6-dicarboxylate N-succinyltransferase: dapD (G7047_09325).
* N-Succinyl-LL-2,6-diaminoheptanedioate <=> N-Succinyl-2-L-amino-6-oxoheptanedioate. N-Succinyl-LL-2,6-diaminoheptanedioate + 2-Oxoglutarate <=> N-Succinyl-2-L-amino-6-oxoheptanedioate + L-Glutamate (R04475, EC 2.6.1.17). Catalysed by acetylornithine/N-succinyldiaminopimelate aminotransferase: G7047_15605; N-succinyldiaminopimelate aminotransferase: G7047_09330.
* 4-Carboxy-4-hydroxy-2-oxoadipate <=> (1E,3E)-4-Hydroxybuta-1,3-diene-1,2,4-tricarboxylate. 4-Carboxy-4-hydroxy-2-oxoadipate <=> (1E)-4-Oxobut-1-ene-1,2,4-tricarboxylate + H2O (R04478, EC 4.2.1.83). Catalysed by 4-oxalmesaconate hydratase: G7047_01830, G7047_04620, G7047_26550.
* cis-4-Carboxymethylenebut-2-en-4-olide <=> 2-Maleylacetate. cis-4-Carboxymethylenebut-2-en-4-olide + H2O <=> 2-Maleylacetate (R03893, EC 3.1.1.45). Catalysed by carboxymethylenebutenolidase: G7047_00970, G7047_21535.
* 3-Sulfocatechol <=> 2-Hydroxymuconate. 3-Sulfocatechol + Oxygen + H2O <=> 2-Hydroxymuconate + Sulfite (R07795, EC 1.13.11.2). Catalysed by catechol 2,3-dioxygenase: G7047_01695.
* 1,2-Dichloroethane <=> 2-Chloroethanol. 1,2-Dichloroethane + H2O <=> 2-Chloroethanol + Hydrochloric acid (R05284, EC 3.8.1.5). Catalysed by haloalkane dehalogenase: tadA (G7047_12265).
* Chloroacetaldehyde <=> Chloroacetic acid. Chloroacetaldehyde + NAD+ + H2O <=> Chloroacetic acid + NADH + H+ (R05286, EC 1.2.1.3). Catalysed by aldehyde dehydrogenase (NAD+): G7047_10245, G7047_13095, G7047_23055.
* Chloroacetic acid <=> Glycolate. Chloroacetic acid + H2O <=> Glycolate + Hydrochloric acid (R05287, EC 3.8.1.3). Catalysed by haloacetate dehalogenase: G7047_11715.
* 4-Methylmuconolactone <=> 3-Methyl-cis,cis-hexadienedioate (R05300, EC 5.5.1.1). Catalysed by muconate cycloisomerase: G7047_12845, G7047_24370.
* trans-1,3-Dichloropropene <=> trans-3-Chloro-2-propene-1-ol. trans-1,3-Dichloropropene + H2O <=> trans-3-Chloro-2-propene-1-ol + Hydrochloric acid (R05367, EC 3.8.1.5). Catalysed by haloalkane dehalogenase: tadA.
* trans-3-Chloro-2-propene-1-ol <=> trans-3-Chloroallyl aldehyde. trans-3-Chloro-2-propene-1-ol + NAD+ <=> trans-3-Chloroallyl aldehyde + NADH + H+ (R05233, EC 1.1.1.1). Catalysed by S-(hydroxymethyl)glutathione dehydrogenase / alcohol dehydrogenase: G7047_03955, G7047_29490; alcohol dehydrogenase, propanol-preferring: adhP.
* trans-3-Chloroallyl aldehyde <=> trans-3-Chloroacrylic acid. trans-3-Chloroallyl aldehyde + H2O <=> trans-3-Chloroacrylic acid + 2 H+ (R05237, EC 1.2.1.3). Catalysed by aldehyde dehydrogenase (NAD+): G7047_10245, G7047_13095, G7047_23055.
* cis-1,3-Dichloropropene <=> cis-3-Chloro-2-propene-1-ol. cis-1,3-Dichloropropene + H2O <=> cis-3-Chloro-2-propene-1-ol + Hydrochloric acid (R05368, EC 3.8.1.5). Catalysed by haloalkane dehalogenase: tadA.
* cis-3-Chloro-2-propene-1-ol <=> cis-3-Chloroallyl aldehyde. cis-3-Chloro-2-propene-1-ol + NAD+ <=> cis-3-Chloroallyl aldehyde + NADH + H+ (R05234, EC 1.1.1.1). Catalysed by S-(hydroxymethyl)glutathione dehydrogenase / alcohol dehydrogenase: G7047_03955, G7047_29490; alcohol dehydrogenase, propanol-preferring: adhP.
* cis-3-Chloroallyl aldehyde <=> cis-3-Chloroacrylic acid. cis-3-Chloroallyl aldehyde + H2O <=> cis-3-Chloroacrylic acid + 2 H+ (R05238, EC 1.2.1.3). Catalysed by aldehyde dehydrogenase (NAD+): G7047_10245, G7047_13095, G7047_23055.
* 4-Hydroxyphthalate <=> 3-Hydroxybenzoate. 4-Hydroxyphthalate <=> 3-Hydroxybenzoate + CO2 (R05375, EC 4.1.1.55). Catalysed by 4,5-dihydroxyphthalate decarboxylase: G7047_04615, G7047_04650, G7047_06770, G7047_26535, G7047_26540.
* 1,3,4,6-Tetrachloro-1,4-cyclohexadiene <=> 2,4,5-Trichloro-2,5-cyclohexadiene-1-ol. 1,3,4,6-Tetrachloro-1,4-cyclohexadiene + H2O <=> 2,4,5-Trichloro-2,5-cyclohexadiene-1-ol + Hydrochloric acid (R05369, EC 3.8.1.5). Catalysed by haloalkane dehalogenase: tadA.
* 2,4,5-Trichloro-2,5-cyclohexadiene-1-ol <=> 2,5-Dichloro-2,5-cyclohexadiene-1,4-diol. 2,4,5-Trichloro-2,5-cyclohexadiene-1-ol + H2O <=> 2,5-Dichloro-2,5-cyclohexadiene-1,4-diol + Hydrochloric acid (R05370, EC 3.8.1.5). Catalysed by haloalkane dehalogenase: tadA.
* 3-Vinylcatechol <=> 2-Hydroxy-6-oxoocta-2,4,7-trienoate. 3-Vinylcatechol + Oxygen <=> 2-Hydroxy-6-oxoocta-2,4,7-trienoate (R05404, EC 1.13.11.2). Catalysed by catechol 2,3-dioxygenase: G7047_01695.
* 2-Hydroxy-6-oxoocta-2,4,7-trienoate <=> 2-Hydroxy-2,4-pentadienoate + Acrylic acid. 2-Hydroxy-6-oxoocta-2,4,7-trienoate + H2O <=> 2-Hydroxy-2,4-pentadienoate + Acrylic acid (R05362, EC 3.7.1.9). Catalysed by 2-hydroxymuconate-semialdehyde hydrolase: G7047_01675.
* Benzoylacetyl-CoA <=> Benzoyl-CoA. Benzoylacetyl-CoA + CoA <=> Benzoyl-CoA + Acetyl-CoA (R05506, EC 2.3.1.16). Catalysed by acetyl-CoA acyltransferase: G7047_19165, G7047_20910.
* 3-(2,3-Dihydroxyphenyl)propanoate <=> 2-Hydroxy-6-oxonona-2,4-diene-1,9-dioate. 3-(2,3-Dihydroxyphenyl)propanoate + Oxygen <=> 2-Hydroxy-6-oxonona-2,4-diene-1,9-dioate (R04376, EC 1.13.11.16). Catalysed by 2,3-dihydroxyphenylpropionate 1,2-dioxygenase: G7047_03385.
* 3-(3-Hydroxyphenyl)propanoic acid <=> 3-(2,3-Dihydroxyphenyl)propanoate. 3-(3-Hydroxyphenyl)propanoic acid + Oxygen + NADH + H+ <=> 3-(2,3-Dihydroxyphenyl)propanoate + H2O + NAD+ (R06786, EC 1.14.13.127). Catalysed by 3-(3-hydroxy-phenyl)propionate hydroxylase: G7047_03390, G7047_05500, G7047_05520, G7047_05535, G7047_06070, G7047_10645.
* Phenylpropanoate <=> cis-3-(Carboxy-ethyl)-3,5-cyclo-hexadiene-1,2-diol. Phenylpropanoate + Oxygen + NADH + H+ <=> cis-3-(Carboxy-ethyl)-3,5-cyclo-hexadiene-1,2-diol + NAD+ (R06782, EC 1.14.12.19). Catalysed by 3-phenylpropionate/trans-cinnamate dioxygenase ferredoxin reductase component: G7047_02080; 3-phenylpropionate/trans-cinnamate dioxygenase subunit alpha: G7047_02060; 3-phenylpropionate/trans-cinnamate dioxygenase subunit beta: G7047_02065; 3-phenylpropionate/trans-cinnamate dioxygenase ferredoxin component: G7047_02070, G7047_07045.
* cis-3-(Carboxy-ethyl)-3,5-cyclo-hexadiene-1,2-diol <=> 3-(2,3-Dihydroxyphenyl)propanoate. cis-3-(Carboxy-ethyl)-3,5-cyclo-hexadiene-1,2-diol + NAD+ <=> 3-(2,3-Dihydroxyphenyl)propanoate + NADH + H+ (R06784, EC 1.3.1.87). Catalysed by 2,3-dihydroxy-2,3-dihydrophenylpropionate dehydrogenase: hcaB.
* 4-Chlorocatechol <=> 3-Chloro-cis,cis-muconate. 4-Chlorocatechol + Oxygen <=> 3-Chloro-cis,cis-muconate (R04258, EC 1.13.11.1). Catalysed by catechol 1,2-dioxygenase: catA.
* 4-Chlorocatechol <=> 5-Chloro-2-hydroxymuconic semialdehyde. 4-Chlorocatechol + Oxygen <=> 5-Chloro-2-hydroxymuconic semialdehyde (R05406, EC 1.13.11.2). Catalysed by catechol 2,3-dioxygenase: G7047_01695.
* cis-2-Chloro-4-carboxymethylenebut-2-en-1,4-olide <=> 2-Chloromaleylacetate. cis-2-Chloro-4-carboxymethylenebut-2-en-1,4-olide + H2O <=> 2-Chloromaleylacetate (R05511, EC 3.1.1.45). Catalysed by carboxymethylenebutenolidase: G7047_00970, G7047_21535.
* trans-4-Carboxymethylenebut-2-en-4-olide <=> 2-Maleylacetate. trans-4-Carboxymethylenebut-2-en-4-olide + H2O <=> 2-Maleylacetate (R06838, EC 3.1.1.45). Catalysed by carboxymethylenebutenolidase: G7047_00970, G7047_21535.
* Phenanthrene-3,4-diol <=> 2-Hydroxy-2H-benzo[h]chromene-2-carboxylate. Phenanthrene-3,4-diol + Oxygen <=> 2-Hydroxy-2H-benzo[h]chromene-2-carboxylate (R05650, EC 1.13.11.-). Catalysed by extradiol dioxygenase: G7047_06680.
* 2,5-Dichloro-carboxymethylenebut-2-en-4-olide <=> 2,5-Dichloro-4-oxohex-2-enedioate. 2,5-Dichloro-carboxymethylenebut-2-en-4-olide + H2O <=> 2,5-Dichloro-4-oxohex-2-enedioate (R06835, EC 3.1.1.45). Catalysed by carboxymethylenebutenolidase: G7047_00970, G7047_21535.
* 2,5-Dichloro-4-oxohex-2-enedioate <=> 2-Chloro-3-oxoadipate. 2,5-Dichloro-4-oxohex-2-enedioate + 2 NADH + 2 H+ <=> 2-Chloro-3-oxoadipate + Hydrochloric acid + 2 NAD+ (R06848, EC 1.3.1.32). Catalysed by maleylacetate reductase: G7047_09835, G7047_13085.
* 4'-Hydroxyacetophenone <=> 4-Hydroxyphenyl acetate. 4'-Hydroxyacetophenone + NADPH + H+ + Oxygen <=> 4-Hydroxyphenyl acetate + NADP+ + H2O (R06892, EC 1.14.13.84). Catalysed by 4-hydroxyacetophenone monooxygenase: G7047_24405.
* 1-Hydroxymethylnaphthalene <=> 1-Naphthaldehyde. 1-Hydroxymethylnaphthalene + NAD+ <=> 1-Naphthaldehyde + NADH + H+ (R06917, EC 1.1.1.1). Catalysed by S-(hydroxymethyl)glutathione dehydrogenase / alcohol dehydrogenase: G7047_03955, G7047_29490; alcohol dehydrogenase, propanol-preferring: adhP.
* (2-Naphthyl)methanol <=> 2-Naphthaldehyde. (2-Naphthyl)methanol + NAD+ <=> 2-Naphthaldehyde + NADH + H+ (R06927, EC 1.1.1.1). Catalysed by S-(hydroxymethyl)glutathione dehydrogenase / alcohol dehydrogenase: G7047_03955, G7047_29490; alcohol dehydrogenase, propanol-preferring: adhP.
* 2-Phenylacetamide <=> Phenylacetic acid. 2-Phenylacetamide + H2O <=> Phenylacetic acid + Ammonia (R02540, EC 3.5.1.4). Catalysed by amidase: G7047_03285, G7047_03620, G7047_10870.
* Phenylacetonitrile <=> Phenylacetic acid. Phenylacetonitrile + 2 H2O <=> Phenylacetic acid + Ammonia (R07855, EC 3.5.5.1). Catalysed by nitrilase: G7047_28810.
* beta-1,2,3,4,5,6-Hexachlorocyclohexane <=> beta-2,3,4,5,6-Pentachlorocyclohexanol. beta-1,2,3,4,5,6-Hexachlorocyclohexane + H2O <=> beta-2,3,4,5,6-Pentachlorocyclohexanol + Hydrochloric acid (R07669, EC 3.8.1.5). Catalysed by haloalkane dehalogenase: tadA.
* beta-2,3,4,5,6-Pentachlorocyclohexanol <=> beta-2,3,5,6-Tetrachloro-1,4-cyclohexanediol. beta-2,3,4,5,6-Pentachlorocyclohexanol + H2O <=> beta-2,3,5,6-Tetrachloro-1,4-cyclohexanediol + Hydrochloric acid (R07670, EC 3.8.1.5). Catalysed by haloalkane dehalogenase: tadA.
* Benzonitrile <=> Benzoate. Benzonitrile + 2 H2O <=> Benzoate + Ammonia (R05591, EC 3.5.5.1). Catalysed by nitrilase: G7047_28810.
* Benzamide <=> Benzoate. Benzamide + H2O <=> Benzoate + Ammonia (R05590, EC 3.5.1.4). Catalysed by amidase: G7047_03285, G7047_03620, G7047_10870.
* Trinitrotoluene <=> 4-Hydroxylamino-2,6-dinitrotoluene. Trinitrotoluene + 2 NADPH + 2 H+ <=> 4-Hydroxylamino-2,6-dinitrotoluene + 2 NADP+ + H2O (R08014, EC 1.-.-.-). Catalysed by N-ethylmaleimide reductase: G7047_05290, G7047_10920, G7047_23495.
* 2,4-Diamino-6-nitrotoluene <=> 2,4-Diamino-6-hydroxylaminotoluene (R08034, EC 1.12.99.6). Catalysed by hydrogenase large subunit: G7047_05635; hydrogenase small subunit: G7047_05630; uptake hydrogenase small subunit: G7047_05720; uptake hydrogenase large subunit: G7047_05725.
* Trinitrotoluene <=> 4-Hydroxylamino-2,6-dinitrotoluene. Trinitrotoluene + 2 NADH + 2 H+ <=> 4-Hydroxylamino-2,6-dinitrotoluene + 2 NAD+ + H2O (R08017, EC 1.-.-.-). Catalysed by N-ethylmaleimide reductase: G7047_05290, G7047_10920, G7047_23495.
* Trinitrotoluene <=> 2-Hydroxylamino-4,6-dinitrotoluene. Trinitrotoluene + 2 NADH + 2 H+ <=> 2-Hydroxylamino-4,6-dinitrotoluene + 2 NAD+ + H2O (R08042, EC 1.-.-.-). Catalysed by N-ethylmaleimide reductase: G7047_05290, G7047_10920, G7047_23495.
* Citronellyl-CoA <=> Geranoyl-CoA. Citronellyl-CoA + Acceptor <=> Geranoyl-CoA + Reduced acceptor (R08089, EC 1.3.99.-). Catalysed by citronellyl-CoA dehydrogenase: G7047_04290.
* 2-Fluorobenzoate <=> 2-Fluorocyclohexadiene-cis,cis-1,2-diol-1-carboxylate. 2-Fluorobenzoate + NADH + H+ + Oxygen <=> 2-Fluorocyclohexadiene-cis,cis-1,2-diol-1-carboxylate + NAD+ (R08100, EC 1.14.12.10). Catalysed by benzoate/toluate 1,2-dioxygenase subunit alpha: G7047_12835; benzoate/toluate 1,2-dioxygenase subunit beta: benB; benzoate/toluate 1,2-dioxygenase reductase component: G7047_12825.
* 2-Fluorobenzoate <=> 6-Fluorocyclohexadiene-cis,cis-1,2-diol-1-carboxylate. 2-Fluorobenzoate + NADH + H+ + Oxygen <=> 6-Fluorocyclohexadiene-cis,cis-1,2-diol-1-carboxylate + NAD+ (R08101, EC 1.14.12.10). Catalysed by benzoate/toluate 1,2-dioxygenase subunit alpha: G7047_12835; benzoate/toluate 1,2-dioxygenase subunit beta: benB; benzoate/toluate 1,2-dioxygenase reductase component: G7047_12825.
* 3-Fluorocatechol <=> 2-Fluoro-cis,cis-muconate. 3-Fluorocatechol + Oxygen <=> 2-Fluoro-cis,cis-muconate (R08114, EC 1.13.11.1). Catalysed by catechol 1,2-dioxygenase: catA.
* 5-Fluoromuconolactone <=> 2-Maleylacetate. 5-Fluoromuconolactone + H2O <=> 2-Maleylacetate + Hydrofluoric acid (R08120, EC 3.1.1.45). Catalysed by carboxymethylenebutenolidase: G7047_00970, G7047_21535.
* 4-Fluorocatechol <=> 3-Fluoro-cis,cis-muconate. 4-Fluorocatechol + Oxygen <=> 3-Fluoro-cis,cis-muconate (R08115, EC 1.13.11.1). Catalysed by catechol 1,2-dioxygenase: catA.
* 3-Fluoro-cis,cis-muconate <=> 4-Fluoromuconolactone (R08116, EC 5.5.1.1). Catalysed by muconate cycloisomerase: G7047_12845, G7047_24370.
* 4-Fluoromuconolactone <=> 2-Maleylacetate. 4-Fluoromuconolactone + H2O <=> 2-Maleylacetate + Hydrofluoric acid (R08121, EC 3.1.1.45). Catalysed by carboxymethylenebutenolidase: G7047_00970, G7047_21535.
* 3-Fluorobenzoate <=> 3-Fluorocyclohexadiene-cis,cis-1,2-diol-1-carboxylate. 3-Fluorobenzoate + NADH + Oxygen + H+ <=> 3-Fluorocyclohexadiene-cis,cis-1,2-diol-1-carboxylate + NAD+ (R08108, EC 1.14.12.10). Catalysed by benzoate/toluate 1,2-dioxygenase subunit alpha: G7047_12835; benzoate/toluate 1,2-dioxygenase subunit beta: benB; benzoate/toluate 1,2-dioxygenase reductase component: G7047_12825.
* 3-Fluorocyclohexadiene-cis,cis-1,2-diol-1-carboxylate <=> 3-Fluorocatechol. 3-Fluorocyclohexadiene-cis,cis-1,2-diol-1-carboxylate + NAD+ <=> 3-Fluorocatechol + NADH + CO2 + H+ (R08111, EC 1.3.1.25). Catalysed by dihydroxycyclohexadiene carboxylate dehydrogenase: G7047_12820.
* 3-Fluorobenzoate <=> 5-Fluorocyclohexadiene-cis,cis-1,2-diol-1-carboxylate. 3-Fluorobenzoate + NADH + H+ + Oxygen <=> 5-Fluorocyclohexadiene-cis,cis-1,2-diol-1-carboxylate + NAD+ (R08109, EC 1.14.12.10). Catalysed by benzoate/toluate 1,2-dioxygenase subunit alpha: G7047_12835; benzoate/toluate 1,2-dioxygenase subunit beta: benB; benzoate/toluate 1,2-dioxygenase reductase component: G7047_12825.
* 5-Fluorocyclohexadiene-cis,cis-1,2-diol-1-carboxylate <=> 4-Fluorocatechol. 5-Fluorocyclohexadiene-cis,cis-1,2-diol-1-carboxylate + NAD+ <=> 4-Fluorocatechol + NADH + CO2 + H+ (R08112, EC 1.3.1.25). Catalysed by dihydroxycyclohexadiene carboxylate dehydrogenase: G7047_12820.
* 4-Fluorobenzoate <=> 4-Fluorocyclohexadiene-cis,cis-1,2-diol-1-carboxylate. 4-Fluorobenzoate + NADH + H+ + Oxygen <=> 4-Fluorocyclohexadiene-cis,cis-1,2-diol-1-carboxylate + NAD+ (R08110, EC 1.14.12.10). Catalysed by benzoate/toluate 1,2-dioxygenase subunit alpha: G7047_12835; benzoate/toluate 1,2-dioxygenase subunit beta: benB; benzoate/toluate 1,2-dioxygenase reductase component: G7047_12825.
* 4-Fluorocyclohexadiene-cis,cis-1,2-diol-1-carboxylate <=> 4-Fluorocatechol. 4-Fluorocyclohexadiene-cis,cis-1,2-diol-1-carboxylate + NAD+ <=> 4-Fluorocatechol + NADH + CO2 + H+ (R08113, EC 1.3.1.25). Catalysed by dihydroxycyclohexadiene carboxylate dehydrogenase: G7047_12820.
* Tetrachlorocatechol <=> Tetrachloro-cis,cis-muconate. Tetrachlorocatechol + Oxygen <=> Tetrachloro-cis,cis-muconate (R09134, EC 1.13.11.1). Catalysed by catechol 1,2-dioxygenase: catA.
* 2,3,5-Trichlorodienelactone <=> 2,3,5-Trichloromaleylacetate. 2,3,5-Trichlorodienelactone + H2O <=> 2,3,5-Trichloromaleylacetate (R09136, EC 3.1.1.45). Catalysed by carboxymethylenebutenolidase: G7047_00970, G7047_21535.
* 2,3,5-Trichloromaleylacetate <=> 2,4-Dichloro-3-oxoadipate. 2,3,5-Trichloromaleylacetate + 2 NADH + 2 H+ <=> 2,4-Dichloro-3-oxoadipate + 2 NAD+ + Hydrochloric acid (R09137, EC 1.3.1.32). Catalysed by maleylacetate reductase: G7047_09835, G7047_13085.
* 2,3,5-Trichloromaleylacetate <=> 2,4-Dichloro-3-oxoadipate. 2,3,5-Trichloromaleylacetate + 2 NADPH + 2 H+ <=> 2,4-Dichloro-3-oxoadipate + 2 NADP+ + Hydrochloric acid (R09138, EC 1.3.1.32). Catalysed by maleylacetate reductase: G7047_09835, G7047_13085.
* 3-Chloro-2-methyldienelactone <=> 3-Chloro-2-methylmaleylacetate. 3-Chloro-2-methyldienelactone + H2O <=> 3-Chloro-2-methylmaleylacetate (R09220, EC 3.1.1.45). Catalysed by carboxymethylenebutenolidase: G7047_00970, G7047_21535.
* 2-Chloro-5-methyl-cis-dienelactone <=> 2-Chloro-5-methylmaleylacetate. 2-Chloro-5-methyl-cis-dienelactone + H2O <=> 2-Chloro-5-methylmaleylacetate (R09222, EC 3.1.1.45). Catalysed by carboxymethylenebutenolidase: G7047_00970, G7047_21535.
* 2-Chloro-5-methylmaleylacetate <=> 5-Methylmaleylacetate. 2-Chloro-5-methylmaleylacetate + NADH + H+ <=> 5-Methylmaleylacetate + NAD+ + Hydrochloric acid (R09223, EC 1.3.1.32). Catalysed by maleylacetate reductase: G7047_09835, G7047_13085.
* 5-Methylmaleylacetate <=> 2-Methyl-3-oxoadipate. 5-Methylmaleylacetate + NADH + H+ <=> 2-Methyl-3-oxoadipate + NAD+ (R09224, EC 1.3.1.32). Catalysed by maleylacetate reductase: G7047_09835, G7047_13085.
* 3-O-Methylgallate <=> 2-Pyrone-4,6-dicarboxylate. 3-O-Methylgallate + Oxygen <=> 2-Pyrone-4,6-dicarboxylate + Methanol (R04280, EC 1.13.11.8). Catalysed by protocatechuate 4,5-dioxygenase, alpha chain: ligA; protocatechuate 4,5-dioxygenase, beta chain: G7047_27840.
* Gallate <=> (1E)-4-Oxobut-1-ene-1,2,4-tricarboxylate. Gallate + Oxygen <=> (1E)-4-Oxobut-1-ene-1,2,4-tricarboxylate (R09565, EC 1.13.11.57, 1.13.11.8). Catalysed by gallate dioxygenase: G7047_15145; protocatechuate 4,5-dioxygenase, alpha chain: ligA; protocatechuate 4,5-dioxygenase, beta chain: G7047_27840.
* 3-O-Methylgallate <=> 4-Carboxy-2-hydroxy-6-methoxy-6-oxohexa-2,4-dienoate. 3-O-Methylgallate + Oxygen <=> 4-Carboxy-2-hydroxy-6-methoxy-6-oxohexa-2,4-dienoate (R09272, EC 1.13.11.8). Catalysed by protocatechuate 4,5-dioxygenase, alpha chain: ligA; protocatechuate 4,5-dioxygenase, beta chain: G7047_27840.
* 5,5'-Dehydrodivanillate <=> 2,2',3-Trihydroxy-3'-methoxy-5,5'-dicarboxybiphenyl. 5,5'-Dehydrodivanillate + Oxygen + NADPH + H+ <=> 2,2',3-Trihydroxy-3'-methoxy-5,5'-dicarboxybiphenyl + NADP+ + H2O + Formaldehyde (R09275). Catalysed by 5,5'-dehydrodivanillate O-demethylase oxygenase subunit: G7047_06785.
* Ethanol <=> Acetaldehyde. Ethanol + Ubiquinone <=> Acetaldehyde + Ubiquinol (R09479, EC 1.1.5.5). Catalysed by alcohol dehydrogenase (quinone), cytochrome c subunit: G7047_10335.
* Methanesulfonic acid <=> Sulfite. Methanesulfonic acid + NADH + H+ + Oxygen <=> Formaldehyde + NAD+ + Sulfite + H2O (R09513, EC 1.14.13.111). Catalysed by toluene monooxygenase electron transfer component: G7047_13310.
* Epiandrosterone <=> 5alpha-Androstane-3,17-dione. Epiandrosterone + NAD+ <=> 5alpha-Androstane-3,17-dione + NADH + H+ (R09956, EC 1.1.1.51). Catalysed by 3(or 17)beta-hydroxysteroid dehydrogenase: G7047_09040, G7047_10950.
* 5alpha-Androstane-3,17-dione <=> Androstenedione. 5alpha-Androstane-3,17-dione + Acceptor <=> Androstenedione + Reduced acceptor (R01834, EC 1.3.99.5). Catalysed by 3-oxo-5alpha-steroid 4-dehydrogenase: G7047_09730.
* Dehydroepiandrosterone <=> 5-Androstene-3,17-dione. Dehydroepiandrosterone + NAD+ <=> 5-Androstene-3,17-dione + NADH + H+ (R09957, EC 1.1.1.51). Catalysed by 3(or 17)beta-hydroxysteroid dehydrogenase: G7047_09040, G7047_10950.
* Methanesulfonic acid <=> Sulfite. Methanesulfonic acid + Reduced FMN + Oxygen <=> FMN + Sulfite + H2O + Formaldehyde (R10206, EC 1.14.14.34, 1.14.14.5). Catalysed by alkanesulfonate monooxygenase: G7047_16975.
* 3,24-Dioxocholest-4-en-26-oyl-CoA <=> 3-Oxochol-4-en-24-oyl-CoA. 3,24-Dioxocholest-4-en-26-oyl-CoA + CoA <=> 3-Oxochol-4-en-24-oyl-CoA + Propanoyl-CoA (R13467, EC 2.3.1.16). Catalysed by acetyl-CoA acyltransferase: G7047_19165, G7047_20910.
* 3,22-Dioxochol-4-en-24-oyl-CoA <=> 3-Oxopregnene-20-carboxyl-CoA. 3,22-Dioxochol-4-en-24-oyl-CoA + CoA <=> 3-Oxopregnene-20-carboxyl-CoA + Acetyl-CoA (R13471, EC 2.3.1.16). Catalysed by acetyl-CoA acyltransferase: G7047_19165, G7047_20910.
* 3-Oxo-4,17-pregnadiene-20-carboxyl-CoA <=> 17-Hydroxy-3-oxo-4-pregnene-20-carboxyl-CoA. 3-Oxo-4,17-pregnadiene-20-carboxyl-CoA + H2O <=> 17-Hydroxy-3-oxo-4-pregnene-20-carboxyl-CoA (R13473, EC 4.2.1.-). Catalysed by 3-oxo-4,17-pregnadiene-20-carboxyl-CoA hydratase alpha subunit: G7047_08455; 3-oxo-4,17-pregnadiene-20-carboxyl-CoA hydratase beta subunit: G7047_08465.
* 17-Hydroxy-3-oxo-4-pregnene-20-carboxyl-CoA <=> Androstenedione. 17-Hydroxy-3-oxo-4-pregnene-20-carboxyl-CoA <=> Androstenedione + Propanoyl-CoA (R13474, EC 4.1.3.-). Catalysed by 17-hydroxy-3-oxo-4-pregnene-20-carboxyl-CoA lyase: G7047_08470.
* 3-[(3aS,4S,5R,7aS)-5-Hydroxy-7a-methyl-1-oxooctahydro-1H-inden-4-yl]-3-oxopropanoyl-CoA <=> (3aS,4S,5R,7aS)-5-Hydroxy-7a-methyl-1-oxooctahydro-1H-indene-4-carboxyl-CoA + Acetyl-CoA. 3-[(3aS,4S,5R,7aS)-5-Hydroxy-7a-methyl-1-oxooctahydro-1H-inden-4-yl]-3-oxopropanoyl-CoA + CoA <=> (3aS,4S,5R,7aS)-5-Hydroxy-7a-methyl-1-oxooctahydro-1H-indene-4-carboxyl-CoA + Acetyl-CoA (R13479, EC 2.3.1.16). Catalysed by acetyl-CoA acyltransferase: G7047_19165, G7047_20910.
* 9-Carboxy-6-methyl-3,7-dioxononanoyl-CoA <=> 7-Carboxy-4-methyl-5-oxoheptanoyl-CoA. 9-Carboxy-6-methyl-3,7-dioxononanoyl-CoA + CoA <=> 7-Carboxy-4-methyl-5-oxoheptanoyl-CoA + Acetyl-CoA (R13483, EC 2.3.1.16). Catalysed by acetyl-CoA acyltransferase: G7047_19165, G7047_20910.

Other genes on the map
* fdx (G7047_12030): ISC system 2Fe-2S type ferredoxin [K04755]
* G7047_21870: p-hydroxycinnamoyl CoA hydratase/lyase [K18383; EC 4.1.2.61]

The pathway described above: Microbial metabolism in diverse environments - Diaphorobacter sp. HDW4A
KEGG pathway dih01120

Modules complete in this genome
* Pentose phosphate pathway, non-oxidative phase, fructose-6P => ribose-5P (M00007)
* Entner-Doudoroff pathway, glucose-6P => glyceraldehyde-3P + pyruvate (M00008)
* Assimilatory sulfate reduction, sulfate => H2S (M00176)
* Denitrification, nitrate => nitrogen (M00529)
* Trans-cinnamate degradation, trans-cinnamate => acetyl-CoA (M00545)
* Benzene degradation, benzene => catechol (M00548)
* Assimilatory nitrate reduction, nitrate => ammonia (M00531)
* Benzoate degradation, benzoate => catechol / methylbenzoate => methylcatechol (M00551)
* Sulfur oxidation, SOX system, thiosulfate => sulfate (M00595)
* Catechol ortho-cleavage, catechol => 3-oxoadipate (M00568)
* Catechol meta-cleavage, catechol => acetyl-CoA / 4-methylcatechol => propanoyl-CoA (M00569)
* Phosphate acetyltransferase-acetate kinase pathway, acetyl-CoA => acetate (M00579)
* CAM (Crassulacean acid metabolism), dark (M00168)
* Sulfide oxidation, sulfide => sulfur (M00985)
* Methylcitrate cycle (M00982)
